Pathway: Vancomycin resistance - Vibrio cholerae O1 El Tor FJ147
KEGG pathway vcf01502
Organism: Vibrio cholerae O1 El Tor FJ147 (Prokaryotes > Bacteria > other Gammaproteobacteria > Vibrio)
Projected from a reference pathway through KEGG orthologs, so not all of it need apply to this organism.
Class: Human Diseases > Drug resistance: antimicrobial

Vancomycin (VCM) is a glycopeptide antibiotic agent that inhibits the synthesis of peptidolgycan in the production of bacterial cell walls. It is active in most Gram-positive bacteria and acts by binding to the D-Ala-D-Ala C-terminus of pentapeptide, thus blocking the addition of subunits to the peptidoglycan backbone. The resistance to VCM was first described among enterococci in the late 1980s in Europe. Subsequently, vancomycin-resistant enteococci (VRE) have been observed in many countries. The genes encoding resistance are carried on plasmids that can tranfer themselves from cell to cell and on tranponsons that can jump from plamids to the chromosome. Up to now, at least six resistance operon types are characterized, namely VanA, VanB, VanC, VanD, VanE and VanG. The VanA and VanB operons are detected on plasmids or in the chromosome, whereas the rest are found in the chromosome. In addition, Streptomyces, which is non-pathogenic, non-glycopeptide-producing actinomycete, also shows high-level resistance to VCM. In Streptomyces, novel genes (vanK and vanJ) are characterized with no counterparts found in the resistance clusters of pathogenic bacteria. The expression of vancomycin resistance pathway is induced by the VanS-VanR two component system, and D-Ala-D-Lac or D-Ala-D-Ser dipsipeptides are formed in place of D-Ala-D-Ala dipeptide. Thus, VCM cannot bind to pentadepsipeptide[D-Lac] or pentadepsipeptide[D-Ser]. The D-Ala-D-Lac variation shows high levels of resistance to VCM, especially in VanA type, wheras the D-Ala-D-Ser variation shows low levels of resistance. The modified pepidoglycan can interact with cross-linking enzymes (PBPs), thus cell wall is successfully formed.

Genes:
  IR04_02420: D-alanine--D-alanine ligase [K01921; EC 6.3.2.4]
  alr (IR04_06820): alanine racemase [K01775; EC 5.1.1.1]
  murF (IR04_17115): UDP-N-acetylmuramoyl-tripeptide--D-alanyl-D-alanine ligase [K01929; EC 6.3.2.10]
  mraY (IR04_17110): phospho-N-acetylmuramoyl-pentapeptide-transferase [K01000; EC 2.7.8.13]
  murG (IR04_17095): UDP-diphospho-muramoylpentapeptide beta-N-acetylglucosaminyltransferase [K02563; EC 2.4.1.227]
